AGORA2 Cutibacterium acnes HL072PA2: Inositol phosphate metabolism
Organism: Cutibacterium acnes HL072PA2
8 reactions and 13 genes.

- myo-inositol + NAD+ → 2-Inosose + H+ + NADH in the cytosol. inositol 2 dehydrogenase (EC 1.1.1.18), encoded by (HMPREF9573_RS10715 or WP_002516633.1 or HMPREF9573_RS10700 or HMPREF9573_RS10740) or WP_002516663.1.
- 2-Inosose → D-2,3-Diketo 4-deoxy-epi-inositol + H2O in the cytosol. 2-Inosose dehydratase (EC 4.2.1.44), encoded by WP_002516737.1 or HMPREF9573_RS10735.
- D-2,3-Diketo 4-deoxy-epi-inositol + H2O → 2-deoxy-5-keto-D-gluconic acid + H+ in the cytosol. D-2,3-Diketo 4-deoxy-epi-inositol dehydratase (EC 3.7.1), encoded by HMPREF9573_RS10680.
- ATP + 2-deoxy-5-keto-D-gluconic acid → ADP + 6-phosphonato-5-dehydro-2-deoxy-D-gluconate(3-) + H+ in the cytosol. 2-Deoxy-5-Keto-D-gluconate kinase (EC 2.7.1.92), encoded by unknown gene and HMPREF9573_RS10670.
- 6-phosphonato-5-dehydro-2-deoxy-D-gluconate(3-) → Dihydroxyacetone phosphate + 3-oxopropanoate in the cytosol. 2-Deoxy-5-keto-D-gluconate 6-phosphate aldolase (EC 4.1.2.29), encoded by HMPREF9573_RS10675.
- D-2,3-Diketo 4-deoxy-epi-inositol + H2O → 5-Deoxy glucuronic acid + H+ in the cytosol. D-2,3-Dikety 4-deoxy-epi-inisitol dehydratase (EC 3.7.1.22), encoded by HMPREF9573_RS10680 or HMPREF9573_RS10510.
- H2O + myo-inositol hexakisphosphate(12-) ⇌ myo-inositol 1,3,4,5,6-pentakisphosphate(10-) + phosphate in the cytosol. myo-Inositol-hexakisphosphate 6-phosphohydrolase, encoded by HMPREF9573_RS07015.
- ATP + 1-phosphatidyl-1D-myo-inositol 4-phosphate(3-) ⇌ ADP + H+ + phosphatidylinositol 4,5-bisphosphate in the cytosol. ATP:1-phosphatidyl-1D-myo-inositol-4-phosphate 5-phosphotransferase, encoded by WP_002516811.1.

Genes: WP_002516737.1, HMPREF9573_RS10735, HMPREF9573_RS10670, HMPREF9573_RS10675, HMPREF9573_RS10680, HMPREF9573_RS10510, HMPREF9573_RS10715, WP_002516633.1, HMPREF9573_RS10700, HMPREF9573_RS10740, WP_002516663.1, HMPREF9573_RS07015, WP_002516811.1